One subsystem of AGORA2 Escherichia coli MS 124 1, a genome-scale metabolic model of Escherichia coli MS 124 1, version 2.01: 3 reactions and 1 gene.

reaction | equation | compartment | EC | gene rule | PMID
3-fluorocyclohexadiene-cis,cis-1,2-diol-1-carboxylate:NAD+oxidoreductase (decarboxylating) | 3-Fluorocyclohexadiene-cis,cis-1,2-diol-1-carboxylate + NAD+ → 3-Fluorocatechol + CO2 + NADH | cytosol | - | WP_000347660.1 | -
4-fluorocyclohexadiene-cis,cis-1,2-diol-1-carboxylate:NAD+oxidoreductase (decarboxylating) | 4-Fluorocyclohexadiene-cis,cis-1,2-diol-1-carboxylate + NAD+ ⇌ 4-Fluorocatechol + CO2 + NADH | cytosol | - | WP_000347660.1 | -
5-Fluorocyclohexadiene-cis,cis-1,2-diol-1-carboxylate:NAD+oxidoreductase (decarboxylating) | 5-Fluorocyclohexadiene-cis,cis-1,2-diol-1-carboxylate + NAD+ ⇌ 4-Fluorocatechol + CO2 + NADH | cytosol | - | WP_000347660.1 | -

Subsystem: Fluorobenzoate degradation